Model Exported from COBRA Toolbox (emilpaulitz/PCM): terpenoid backbone biosynthesis
Organism: an organism or community that the file does not name
18 reactions and 37 genes.

- [PR0101] Isopentenyl_diphosphate <-> Dimethylallyl_diphosphate in the chloroplast. isopentenyl-diphosphate Delta3-Delta2-isomerase (EC 5.3.3.2), encoded by lcl_NC_015441.3_prot_NP_001289822.2_1714 or lcl_NC_015442.3_prot_NP_001234853.1_2331.
- [PR0101] Isopentenyl_diphosphate + Dimethylallyl_diphosphate -> Diphosphate, Pyrophosphate + Geranyl_diphosphate in the chloroplast. dimethylallyltranstransferase_d0 (EC 2.5.1.1), no gene assigned.
- Cytidine triphosphate + H+, proton + 2-C-Methyl-D-erythritol_4-phosphate <-> Diphosphate, Pyrophosphate + 4-Cytidine_5-diphospho-2-C-methyl-D-erythritol in the chloroplast. 2-C-methyl-D-erythritol 4-phosphate cytidylyltransferase (EC 2.7.7.60), encoded by LOC101251334.
- [PR0101] Isopentenyl_diphosphate + [PR010301] trans_trans-Farnesyl_diphosphate <-> Diphosphate, Pyrophosphate + Geranylgeranyl_diphosphate in the chloroplast. geranylgeranyl pyrophosphate synthetase d0 (EC 2.5.1.29), encoded by lcl_NC_015444.3_prot_NP_001307204.1_2122.
- 3 NADPH + 3 H+, proton + Geranylgeranyl_diphosphate -> 3 NADP+ + [PR010401] Phytyl_diphosphate in the chloroplast. geranylgeranyl reductase (EC 1.3.1.83), encoded by LOC101262299 or lcl_NC_015440.3_prot_XP_004235993.1_2856.
- 3 H+, proton + 2 [PR0101] Isopentenyl_diphosphate + Geranylgeranyl_diphosphate -> 2 Diphosphate, Pyrophosphate + all-trans-Hexaprenyl diphosphate in the chloroplast. geranylgeranyl-diphosphate:isopentenyl-diphosphate transferase (adding 2 isopentenyl units) (EC 2.5.1.82), encoded by GRMZM2G112728_T05.CDS or GRMZM2G163809_T05.CDS or GRMZM2G112728_T03.CDS or GRMZM2G115077_T01.CDS or GRMZM2G112728_T01.CDS or GRMZM2G163809_T03.CDS or GRMZM2G163809_T06.CDS or GRMZM2G112728_T06.CDS or GRMZM2G112728_T04.CDS or GRMZM2G163809_T04.CDS or GRMZM2G112728_T02.CDS or GRMZM2G163809_T01.CDS or GRMZM2G163809_T02.CDS. Evidence and GPR from Uniprot or BRENDA
- Adenosine 5-triphosphate + 4-Cytidine_5-diphospho-2-C-methyl-D-erythritol -> Adenosine 5-diphosphate + H+, proton + 2-Phospho-4-cytidine_5-diphospho-2-C-methyl-D-erythritol in the chloroplast. CDP-ME_kinase (EC 2.7.1.148), encoded by LOC543658.
- 2 H+, proton + 2 Reduced ferredoxin + [PR0101] 1-Hydroxy-2-methyl-2-butenyl_4-diphosphate -> H2O, water + 2 Oxidized ferredoxin + Dimethylallyl_diphosphate in the chloroplast. dimethylallyl diphosphate:ferredoxin oxidoreductase (EC 1.17.7.4), no gene assigned.
- H2O, water + [FA0705] CoA 2:0 [Acetyl coenzyme A] + Acetoacetyl-CoA -> CoA + (S)-3-Hydroxy-3-methylglutaryl-CoA in the chloroplast. acetyl-CoA:acetoacetyl-CoA C-acetyltransferase (thioester-hydrolysing, carboxymethyl-forming) (EC 2.3.3.10), encoded by Potri.003G120300 or Potri.001G111700 or Potri.003G120400. Evidence and GPR from Uniprot or BRENDA
- Dimethylallyl_diphosphate -> Diphosphate, Pyrophosphate + Isoprene in the chloroplast. dimethylallyl-diphosphate diphosphate-lyase (isoprene-forming) (EC 4.2.3.27), no gene assigned. Evidence and GPR from Uniprot or BRENDA
- Pyruvate + H+, proton + Glyceraldehyde 3-phosphate -> CO2, carbon dioxide + 1-Deoxy-D-xylulose_5-phosphate in the chloroplast. 1-deoxy-D-xylulose-5-phosphate_synthase (EC 2.2.1.7), encoded by dxs2 or lcl_NC_015438.3_prot_NP_001234672.1_1430.
- NADP+ + 2-C-Methyl-D-erythritol_4-phosphate <-> NADPH + H+, proton + 1-Deoxy-D-xylulose_5-phosphate in the chloroplast. 1-deoxy-D-xylulose-5-phosphate_isomeroreductase (EC 1.1.1.267), encoded by DXR or lcl_NC_015440.3_prot_NP_001234553.2_2622.
- H+, proton + 2 Reduced ferredoxin + 2-C-Methyl-D-erythritol 2 4-cyclodiphosphate -> H2O, water + 2 Oxidized ferredoxin + [PR0101] 1-Hydroxy-2-methyl-2-butenyl_4-diphosphate in the chloroplast. (E)-4-hydroxy-3-methylbut-2-enyl-diphosphate synthase (EC 1.17.7.1), encoded by HDS or lcl_NC_015448.3_prot_NP_001234648.1_2105 or lcl_NC_015448.3_prot_NP_001332792.1_2104.
- 2 [FA0705] CoA 2:0 [Acetyl coenzyme A] + 4 H+, proton <-> CoA + Acetoacetyl-CoA in the chloroplast. acetyl-CoA:acetyl-CoA C-acetyltransferase (EC 2.3.1.16, 2.3.1.9), encoded by lcl_NC_015442.3_prot_XP_004239258.1_1191 or lcl_NC_015444.3_prot_XP_004243582.1_1329 or lcl_NC_015444.3_prot_XP_010323906.1_1330 or lcl_NC_015444.3_prot_XP_010323907.1_1331 or lcl_NC_015444.3_prot_XP_010323908.1_1332. Evidence and GPR from Uniprot or BRENDA
- 3 H+, proton + 5 [PR0101] Isopentenyl_diphosphate + [PR010301] trans_trans-Farnesyl_diphosphate -> 5 Diphosphate, Pyrophosphate + all-trans-Octaprenyl diphosphate in the chloroplast. (2E,6E)-farnesyl-diphosphate:isopentenyl-diphosphate farnesyltranstransferase (adding 5 isopentenyl units) (EC 2.5.1.90), encoded by GRMZM2G112728_T05.CDS or GRMZM2G163809_T05.CDS or GRMZM2G112728_T03.CDS or GRMZM2G115077_T01.CDS or GRMZM2G112728_T01.CDS or GRMZM2G163809_T03.CDS or GRMZM2G163809_T06.CDS or GRMZM2G112728_T06.CDS or GRMZM2G112728_T04.CDS or GRMZM2G163809_T04.CDS or GRMZM2G112728_T02.CDS or GRMZM2G163809_T01.CDS or GRMZM2G163809_T02.CDS. Evidence and GPR from Uniprot or BRENDA
- 2-Phospho-4-cytidine_5-diphospho-2-C-methyl-D-erythritol -> Cytidine 5-monophosphate + 2-C-Methyl-D-erythritol 2 4-cyclodiphosphate in the chloroplast. 2-Phospho-4-(cytidine 5'-diphospho)-2-C-methyl-D-erythritol CMP-lyase (cyclizing) (EC 4.6.1.12), encoded by LOC101246365.
- [PR0101] Isopentenyl_diphosphate + Geranyl_diphosphate -> Diphosphate, Pyrophosphate + [PR010301] trans_trans-Farnesyl_diphosphate in the chloroplast. (2E,6E)-farnesyl diphosphate synthase (EC 2.5.1.10), no gene assigned.
- NAD+ + (2E,6E)-Farnesol -> NADH + H+, proton + 2-trans,6-trans-Farnesal in the chloroplast. (2E,6E)-farnesol:NAD+ 1-oxidoreductase (EC 1.1.1.354), encoded by GRMZM5G836994_T01.CDS. Evidence and GPR from Uniprot or BRENDA

Genes: lcl_NC_015441.3_prot_NP_001289822.2_1714, lcl_NC_015442.3_prot_NP_001234853.1_2331, LOC101262299, lcl_NC_015440.3_prot_XP_004235993.1_2856, LOC101246365, dxs2, lcl_NC_015438.3_prot_NP_001234672.1_1430, DXR, lcl_NC_015440.3_prot_NP_001234553.2_2622, LOC101251334, LOC543658, HDS, lcl_NC_015448.3_prot_NP_001234648.1_2105, lcl_NC_015448.3_prot_NP_001332792.1_2104, lcl_NC_015444.3_prot_NP_001307204.1_2122, lcl_NC_015442.3_prot_XP_004239258.1_1191, lcl_NC_015444.3_prot_XP_004243582.1_1329, lcl_NC_015444.3_prot_XP_010323906.1_1330, lcl_NC_015444.3_prot_XP_010323907.1_1331, lcl_NC_015444.3_prot_XP_010323908.1_1332, GRMZM5G836994_T01.CDS, GRMZM2G112728_T05.CDS, GRMZM2G163809_T05.CDS, GRMZM2G112728_T03.CDS, GRMZM2G115077_T01.CDS, GRMZM2G112728_T01.CDS, GRMZM2G163809_T03.CDS, GRMZM2G163809_T06.CDS, GRMZM2G112728_T06.CDS, GRMZM2G112728_T04.CDS, GRMZM2G163809_T04.CDS, GRMZM2G112728_T02.CDS, GRMZM2G163809_T01.CDS, GRMZM2G163809_T02.CDS, Potri.003G120300, Potri.001G111700, Potri.003G120400